AGORA2 Enterococcus casseliflavus ATCC 12755: Purine catabolism
Organism: Enterococcus casseliflavus ATCC 12755
14 reactions and 11 genes.

reaction | equation | compartment | EC | gene rule | PMID
5AIZCDC: 5aizc decarboxylase | 5-amino-1-(5-phospho-D-ribosyl)imidazole-4-carboxylate + proton → 5-amino-1-(5-phospho-D-ribosyl)imidazole + Carbon dioxide | cytosol | 4.1.1.21 | (g.3600.peg.1075 and g.3600.peg.1794) or g.3600.peg.1794 or g.3600.peg.1075 | -
ADA: Adenosine Deaminase | Adenosine + Water + proton → Inosine + Ammonium | cytosol | 3.5.4.4 | g.3600.peg.2637 | -
PUNP5: Purine-Nucleoside Phosphorylase (Inosine) | Inosine + hydrogenphosphate ⇌ Hypoxanthine + alpha-D-Ribose 1-phosphate | cytosol | 2.4.2.1, 2.4.2.15 | g.3600.peg.612 or g.3600.peg.298 | -
PUNP6: Purine-Nucleoside Phosphorylase (Deoxyinosine) | Deoxyinosine + hydrogenphosphate ⇌ 2-Deoxy-D-ribose 1-phosphate + Hypoxanthine | cytosol | 2.4.2.1, 2.4.2.4 | g.3600.peg.298 or g.3600.peg.612 | -
PUNP2: Purine-Nucleoside Phosphorylase (Deoxyadenosine) | 2-deoxyadenosine + hydrogenphosphate ⇌ 2-Deoxy-D-ribose 1-phosphate + Adenine | cytosol | 2.4.2.1 | g.3600.peg.612 or g.3600.peg.298 | -
PUNP4: Purine-Nucleoside Phosphorylase (Deoxyguanosine) | Deoxyguanosine + hydrogenphosphate ⇌ 2-Deoxy-D-ribose 1-phosphate + Guanine | cytosol | 2.4.2.1, 2.4.2.4 | g.3600.peg.298 or g.3600.peg.612 | -
GUAD: Guanine Deaminase | Guanine + Water + proton → Ammonium + Xanthine | cytosol | 3.5.4.3 | g.3600.peg.1230 or g.3600.peg.2637 | -
XPPT: xanthine phosphoribosyltransferase | 5-Phospho-alpha-D-ribose 1-diphosphate + Xanthine → Diphosphate + Xanthosine 5-phosphate | cytosol | 2.4.2.22, 2.4.2.8 | 888066.3.2096.peg | -
PUNP3: Purine-Nucleoside Phosphorylase (Guanosine) | Guanosine + hydrogenphosphate ⇌ Guanine + alpha-D-Ribose 1-phosphate | cytosol | 2.4.2.1, 2.4.2.15 | g.3600.peg.612 or g.3600.peg.298 | -
ADNUC: adenosine hydrolase | Adenosine + Water → Adenine + D-ribose | cytosol | 3.2.2.8 | g.3600.peg.1931 | -
ALLTAMH2: allantoate amidinohydrolase decarboxylating | allantoate + Water + 2 proton → Carbon dioxide + Ammonium + Ureidoglycine | cytosol | 3.5.3.9 | g.3600.peg.2861 | -
URDGLYAH: Ureidoglycine aminohydrolase | Water + Ureidoglycine ⇌ Ammonium + (-)-Ureidoglycolate | cytosol | 3.5.3.26 | g.3600.peg.2861 | -
URDGLYCD: ureidoglycolate dehydrogenase | Nicotinamide adenine dinucleotide + (-)-Ureidoglycolate → proton + Nicotinamide adenine dinucleotide - reduced + Oxalureate | cytosol | 1.1.1.154 | (g.3600.peg.2527 or g.3600.peg.2666) or (g.3600.peg.2666 or g.3600.peg.2527) | -
URDGLYCR: (S)-urdglyc[c]:nad[c]P+ oxidoreductase | Nicotinamide adenine dinucleotide phosphate + (-)-Ureidoglycolate ⇌ proton + Nicotinamide adenine dinucleotide phosphate - reduced + Oxalureate | cytosol | 1.1.1.154 | (g.3600.peg.2666 or g.3600.peg.2527) or (g.3600.peg.2666 or g.3600.peg.2527) | -

Genes: g.3600.peg.1075, g.3600.peg.1794, g.3600.peg.2637, g.3600.peg.1931, g.3600.peg.2861, g.3600.peg.1230, g.3600.peg.612, g.3600.peg.298, g.3600.peg.2527, g.3600.peg.2666, 888066.3.2096.peg